# Biosynthesis of cofactors - Devosia salina (part 1 of 2)
KEGG pathway dsal01240
Organism: Devosia salina (Prokaryotes > Bacteria > Alphaproteobacteria > Devosia)
Derived from the reference map by orthology, which does not show that the pathway is active here.
Class: Pathway map

Cobalamin biosynthesis, aerobic, uroporphyrinogen III => precorrin 2 => cobyrinate a,c-diamide (module M00925, complete in this genome)
1) Uroporphyrinogen III => Precorrin 2. 2 S-Adenosyl-L-methionine + Uroporphyrinogen III <=> 2 S-Adenosyl-L-homocysteine + Precorrin 2 (R03194, EC 2.1.1.107). Catalysed by uroporphyrin-III C-methyltransferase / precorrin-2 dehydrogenase / sirohydrochlorin ferrochelatase: cysG (K1X15_04755), cysG (K1X15_11650); uroporphyrin-III C-methyltransferase: cobA (K1X15_02785).
2) Precorrin 2 => Precorrin 3A. S-Adenosyl-L-methionine + Precorrin 2 <=> S-Adenosyl-L-homocysteine + Precorrin 3A + H+ (R03948, EC 2.1.1.130). Catalysed by precorrin-2/cobalt-factor-2 C20-methyltransferase: K1X15_04460.
3) Precorrin 3A => Precorrin 3B. Precorrin 3A + Oxygen + NADH + H+ <=> Precorrin 3B + NAD+ + H2O (R05217, EC 1.14.13.83). Catalysed by precorrin-3B synthase: cobG (K1X15_04470).
4) Precorrin 3B => Precorrin 4. S-Adenosyl-L-methionine + Precorrin 3B <=> S-Adenosyl-L-homocysteine + Precorrin 4 (R05180, EC 2.1.1.131). Catalysed by precorrin-3B C17-methyltransferase / cobalt-factor III methyltransferase: K1X15_04455.
5) Precorrin 4 => Precorrin 5. S-Adenosyl-L-methionine + Precorrin 4 <=> S-Adenosyl-L-homocysteine + Precorrin 5 (R05181, EC 2.1.1.133). Catalysed by precorrin-4/cobalt-precorrin-4 C11-methyltransferase: cobM (K1X15_04445).
6) Precorrin 5 => Precorrin 6X. Precorrin 6X + Acetate + S-Adenosyl-L-homocysteine <=> Precorrin 5 + S-Adenosyl-L-methionine + H2O (R05219, EC 2.1.1.152). Catalysed by precorrin-6A synthase: cobF (K1X15_04475).
7) Precorrin 6X => Precorrin 6Y. Precorrin 6Y + NADP+ <=> Precorrin 6X + NADPH + H+ (R05150, EC 1.3.1.54). Catalysed by precorrin-6A/cobalt-precorrin-6A reductase: K1X15_02780.
8) Precorrin 6Y => Precorrin 8X. 2 S-Adenosyl-L-methionine + Precorrin 6Y <=> 2 S-Adenosyl-L-homocysteine + Precorrin 8X + CO2 (R05149, EC 2.1.1.132). Catalysed by precorrin-6B C5,15-methyltransferase / cobalt-precorrin-6B C5,C15-methyltransferase: cbiE (K1X15_04450).
9) Precorrin 8X <=> Hydrogenobyrinate (R05177, EC 5.4.99.61). Catalysed by precorrin-8X/cobalt-precorrin-8 methylmutase: K1X15_04465.
10) Hydrogenobyrinate => Hydrogenobyrinate a,c diamide. Hydrogenobyrinate + 2 L-Glutamine + 2 ATP + 2 H2O <=> Hydrogenobyrinate a,c diamide + 2 Orthophosphate + 2 L-Glutamate + 2 ADP (R05224, EC 6.3.5.9). Catalysed by cobyrinic acid a,c-diamide synthase: K1X15_02790.
11) Hydrogenobyrinate a,c diamide => Cob(II)yrinate a,c diamide. Hydrogenobyrinate a,c diamide + Cobalt ion + ATP + H2O <=> Cob(II)yrinate a,c diamide + Orthophosphate + ADP + H+ (R05227, EC 6.6.1.2). Catalysed by cobaltochelatase CobN: cobN (K1X15_02755); cobaltochelatase CobS: cobS (K1X15_17775); cobaltochelatase CobT: cobT (K1X15_17770).

Tetrahydrofolate biosynthesis, GTP => THF (module M00126, complete in this genome)
1) GTP => Formamidopyrimidine nucleoside triphosphate. GTP + H2O <=> Formamidopyrimidine nucleoside triphosphate (R00428, EC 3.5.4.16). Catalysed by GTP cyclohydrolase IA: folE (K1X15_10575).
2) Formamidopyrimidine nucleoside triphosphate => 2,5-Diaminopyrimidine nucleoside triphosphate. Formamidopyrimidine nucleoside triphosphate + H2O <=> 2,5-Diaminopyrimidine nucleoside triphosphate + Formate (R05046, EC 3.5.4.16). Catalysed by GTP cyclohydrolase IA: folE.
3) 2,5-Diaminopyrimidine nucleoside triphosphate <=> 2,5-Diamino-6-(5'-triphosphoryl-3',4'-trihydroxy-2'-oxopentyl)-amino-4-oxopyrimidine (R05048, EC 3.5.4.16). Catalysed by GTP cyclohydrolase IA: folE.
4) 2,5-Diamino-6-(5'-triphosphoryl-3',4'-trihydroxy-2'-oxopentyl)-amino-4-oxopyrimidine => 7,8-Dihydroneopterin 3'-triphosphate. 7,8-Dihydroneopterin 3'-triphosphate + H2O <=> 2,5-Diamino-6-(5'-triphosphoryl-3',4'-trihydroxy-2'-oxopentyl)-amino-4-oxopyrimidine (R04639, EC 3.5.4.16). Catalysed by GTP cyclohydrolase IA: folE.
5) 7,8-Dihydroneopterin 3'-triphosphate => Dihydroneopterin phosphate. Reaction R04638. No gene is listed for this step.
6) Dihydroneopterin phosphate => 7,8-Dihydroneopterin. Reaction R04621. No gene is listed for this step.
  Alternative to steps 5-6: 7,8-Dihydroneopterin 3'-triphosphate => 7,8-Dihydroneopterin. 7,8-Dihydroneopterin 3'-triphosphate + 3 H2O <=> 7,8-Dihydroneopterin + 3 Orthophosphate (R04620, EC 3.1.3.1). Catalysed by alkaline phosphatase D: K1X15_20965.
7) 7,8-Dihydroneopterin => 6-(Hydroxymethyl)-7,8-dihydropterin. 7,8-Dihydroneopterin <=> Glycolaldehyde + 6-(Hydroxymethyl)-7,8-dihydropterin (R03504, EC 4.1.2.25). Catalysed by 7,8-dihydroneopterin aldolase/epimerase/oxygenase: folB (K1X15_09390).
8) 6-(Hydroxymethyl)-7,8-dihydropterin => 6-Hydroxymethyl-7,8-dihydropterin diphosphate. ATP + 6-(Hydroxymethyl)-7,8-dihydropterin <=> AMP + 6-Hydroxymethyl-7,8-dihydropterin diphosphate (R03503, EC 2.7.6.3). Catalysed by 2-amino-4-hydroxy-6-hydroxymethyldihydropteridine diphosphokinase: folK (K1X15_09395).
9) From the product of step 7: 6-(Hydroxymethyl)-7,8-dihydropterin => Dihydropteroate. 6-(Hydroxymethyl)-7,8-dihydropterin + 4-Aminobenzoate <=> Dihydropteroate + H2O (R03066, EC 2.5.1.15). Catalysed by dihydropteroate synthase: folP (K1X15_09385).
10) From the product of step 8: 6-Hydroxymethyl-7,8-dihydropterin diphosphate => Dihydropteroate. 6-Hydroxymethyl-7,8-dihydropterin diphosphate + 4-Aminobenzoate <=> Diphosphate + Dihydropteroate (R03067, EC 2.5.1.15). Catalysed by dihydropteroate synthase: folP.
11) Dihydropteroate => Dihydrofolate. ATP + Dihydropteroate + L-Glutamate <=> ADP + Orthophosphate + Dihydrofolate (R02237, EC 6.3.2.12, 6.3.2.17). Catalysed by dihydrofolate synthase / folylpolyglutamate synthase: K1X15_20715.
12) Dihydrofolate <=> Tetrahydrofolate. Tetrahydrofolate + NAD+ <=> Dihydrofolate + NADH + H+ (R00936, EC 1.5.1.3). Catalysed by dihydrofolate reductase: K1X15_12030. Alternatively: Tetrahydrofolate + NADP+ <=> Dihydrofolate + NADPH + H+ (R00939, EC 1.5.1.3). Catalysed by dihydrofolate reductase: K1X15_12030.

Pyrimidine ribonucleotide biosynthesis, UMP => UDP/UTP,CDP/CTP (module M00052, complete in this genome)
1) UMP <=> UDP. ATP + UMP <=> ADP + UDP (R00158, EC 2.7.4.22). Catalysed by uridylate kinase: pyrH (K1X15_08060).
2) UDP <=> UTP. ATP + UDP <=> ADP + UTP (R00156, EC 2.7.4.6). Catalysed by nucleoside-diphosphate kinase: ndk (K1X15_05960).
3) UTP => CTP. ATP + UTP + Ammonia <=> ADP + Orthophosphate + CTP (R00571, EC 6.3.4.2). Catalysed by CTP synthase: K1X15_08200. Alternatively: ATP + UTP + L-Glutamine + H2O <=> ADP + Orthophosphate + CTP + L-Glutamate (R00573, EC 6.3.4.2). Catalysed by CTP synthase: K1X15_08200.
4) CTP <=> CDP. ATP + CDP <=> ADP + CTP (R00570, EC 2.7.4.6). Catalysed by nucleoside-diphosphate kinase: ndk.

NAD biosynthesis, aspartate => quinolinate => NAD (module M00115, complete in this genome)
1) L-Aspartate => Iminoaspartate. L-Aspartate + Oxygen <=> Iminoaspartate + Hydrogen peroxide (R00481, EC 1.4.3.16). Catalysed by L-aspartate oxidase: K1X15_17355.
2) Iminoaspartate => Quinolinate. Quinolinate + 2 H2O + Orthophosphate <=> Iminoaspartate + Glycerone phosphate (R04292, EC 2.5.1.72). Catalysed by quinolinate synthase: nadA (K1X15_17435).
3) Quinolinate => Nicotinate D-ribonucleotide. Nicotinate D-ribonucleotide + Diphosphate + CO2 <=> Quinolinate + 5-Phospho-alpha-D-ribose 1-diphosphate (R03348, EC 2.4.2.19). Catalysed by nicotinate-nucleotide pyrophosphorylase (carboxylating): nadC (K1X15_05465).
4) Nicotinate D-ribonucleotide => Deamino-NAD+. ATP + Nicotinate D-ribonucleotide <=> Diphosphate + Deamino-NAD+ (R03005, EC 2.7.7.18). Catalysed by nicotinate-nucleotide adenylyltransferase: K1X15_19300.
5) Deamino-NAD+ => NAD+. ATP + Deamino-NAD+ + Ammonia <=> AMP + Diphosphate + NAD+ (R00189, EC 6.3.1.5). Catalysed by NAD+ synthase: K1X15_05360.

Coenzyme A biosynthesis, pantothenate => CoA (module M00120, complete in this genome)
1) Pantothenate => D-4'-Phosphopantothenate. ATP + Pantothenate <=> ADP + D-4'-Phosphopantothenate (R03018, EC 2.7.1.33). Catalysed by type I pantothenate kinase: coaA (K1X15_20155).
2) D-4'-Phosphopantothenate => (R)-4'-Phosphopantothenoyl-L-cysteine. CTP + D-4'-Phosphopantothenate + L-Cysteine <=> CMP + Diphosphate + (R)-4'-Phosphopantothenoyl-L-cysteine (R04231, EC 6.3.2.5). Catalysed by phosphopantothenoylcysteine decarboxylase / phosphopantothenate---cysteine ligase: coaBC (K1X15_18415).
3) (R)-4'-Phosphopantothenoyl-L-cysteine => Pantetheine 4'-phosphate. (R)-4'-Phosphopantothenoyl-L-cysteine <=> Pantetheine 4'-phosphate + CO2 (R03269, EC 4.1.1.36). Catalysed by phosphopantothenoylcysteine decarboxylase / phosphopantothenate---cysteine ligase: coaBC.
4) Pantetheine 4'-phosphate => Dephospho-CoA. ATP + Pantetheine 4'-phosphate <=> Diphosphate + Dephospho-CoA (R03035, EC 2.7.7.3). Catalysed by pantetheine-phosphate adenylyltransferase: coaD (K1X15_09200).
5) Dephospho-CoA => CoA. ATP + Dephospho-CoA <=> ADP + CoA (R00130, EC 2.7.1.24). Catalysed by dephospho-CoA kinase: coaE (K1X15_20070).

Molybdenum cofactor biosynthesis, GTP => molybdenum cofactor (module M00880, complete in this genome)
1) GTP => (8S)-3',8-Cyclo-7,8-dihydroguanosine 5'-triphosphate. GTP + S-Adenosyl-L-methionine + Reduced acceptor <=> (8S)-3',8-Cyclo-7,8-dihydroguanosine 5'-triphosphate + 5'-Deoxyadenosine + L-Methionine + Acceptor (R09394, EC 4.1.99.22). Catalysed by GTP 3',8-cyclase: moaA (K1X15_05330).
2) (8S)-3',8-Cyclo-7,8-dihydroguanosine 5'-triphosphate => Precursor Z. (8S)-3',8-Cyclo-7,8-dihydroguanosine 5'-triphosphate + H2O <=> Precursor Z + Diphosphate (R11372, EC 4.6.1.17). Catalysed by cyclic pyranopterin monophosphate synthase: moaC (K1X15_08160).
3) Precursor Z => Molybdopterin. Precursor Z + 2 Thiocarboxy-[sulfur-carrier protein] <=> Molybdopterin + 2 Sulfur-carrier protein (R09395, EC 2.8.1.12). Catalysed by molybdopterin synthase catalytic subunit: K1X15_14305.
4) Molybdopterin => Adenylated molybdopterin. ATP + Molybdopterin <=> Diphosphate + Adenylated molybdopterin (R09726, EC 2.7.7.75). Catalysed by molybdopterin adenylyltransferase: moaB (K1X15_03145).
5) Adenylated molybdopterin => Molybdoenzyme molybdenum cofactor. Adenylated molybdopterin + Molybdate <=> Molybdoenzyme molybdenum cofactor + AMP + H2O (R09735, EC 2.10.1.1). Catalysed by molybdopterin molybdotransferase: K1X15_08155.

Adenine ribonucleotide biosynthesis, IMP => ADP,ATP (module M00049, complete in this genome)
1) IMP => N6-(1,2-Dicarboxyethyl)-AMP. GTP + IMP + L-Aspartate <=> GDP + Orthophosphate + N6-(1,2-Dicarboxyethyl)-AMP (R01135, EC 6.3.4.4). Catalysed by adenylosuccinate synthase: K1X15_16585.
2) N6-(1,2-Dicarboxyethyl)-AMP => AMP. N6-(1,2-Dicarboxyethyl)-AMP <=> Fumarate + AMP (R01083, EC 4.3.2.2). Catalysed by adenylosuccinate lyase: purB (K1X15_11170).
3) AMP => ADP. ATP + AMP <=> 2 ADP (R00127, EC 2.7.4.3). Catalysed by adenylate kinase: K1X15_09465.
4) ADP => ATP. ATP + NDP <=> ADP + Nucleoside triphosphate (R00331, EC 2.7.4.6). Catalysed by nucleoside-diphosphate kinase: ndk.

Lipoic acid biosynthesis, plants and bacteria, octanoyl-ACP => dihydrolipoyl-E2/H (module M00881, complete in this genome)
1) Octanoyl-[acp] => [Lipoyl-carrier protein E2]-N6-octanoyl-L-lysine. Octanoyl-[acp] + Lipoyl-carrier protein E2 <=> [Lipoyl-carrier protein E2]-N6-octanoyl-L-lysine + Acyl-carrier protein (R12427, EC 2.3.1.181). Catalysed by lipoyl(octanoyl) transferase: lipB (K1X15_09335).
2) [Lipoyl-carrier protein E2]-N6-octanoyl-L-lysine => Enzyme N6-(dihydrolipoyl)lysine. [Lipoyl-carrier protein E2]-N6-octanoyl-L-lysine + [Fe-S] cluster scaffold protein carrying a [4Fe-4S]2+ cluster + 2 S-Adenosyl-L-methionine + 2 Reduced [2Fe-2S] ferredoxin + 8 H+ <=> Enzyme N6-(dihydrolipoyl)lysine + [Fe-S] cluster scaffold protein + 2 Hydrogen sulfide + 4 Fe2+ + 2 L-Methionine + 2 5'-Deoxyadenosine + 2 Oxidized [2Fe-2S] ferredoxin (R12423, EC 2.8.1.8). Catalysed by lipoyl synthase: lipA (K1X15_08385).
3) From the substrate of step 1: Octanoyl-[acp] => [Glycine cleavage system H]-N6-octanoyl-L-lysine. Octanoyl-[acp] + Glycine cleavage system H <=> [Glycine cleavage system H]-N6-octanoyl-L-lysine + Acyl-carrier protein (R12428, EC 2.3.1.181). Catalysed by lipoyl(octanoyl) transferase: lipB.
4) [Glycine cleavage system H]-N6-octanoyl-L-lysine => Dihydrolipoylprotein. [Glycine cleavage system H]-N6-octanoyl-L-lysine + [Fe-S] cluster scaffold protein carrying a [4Fe-4S]2+ cluster + 2 S-Adenosyl-L-methionine + 2 Reduced [2Fe-2S] ferredoxin + 8 H+ <=> Dihydrolipoylprotein + [Fe-S] cluster scaffold protein + 2 Hydrogen sulfide + 4 Fe2+ + 2 L-Methionine + 2 5'-Deoxyadenosine + 2 Oxidized [2Fe-2S] ferredoxin (R12424, EC 2.8.1.8). Catalysed by lipoyl synthase: lipA.

Glutathione biosynthesis, glutamate => glutathione (module M00118, complete in this genome)
1) L-Glutamate => gamma-L-Glutamyl-L-cysteine. ATP + L-Glutamate + L-Cysteine <=> ADP + Orthophosphate + gamma-L-Glutamyl-L-cysteine (R00894, EC 6.3.2.2). Catalysed by glutamate---cysteine ligase: K1X15_02900.
2) gamma-L-Glutamyl-L-cysteine => Glutathione. ATP + gamma-L-Glutamyl-L-cysteine + Glycine <=> ADP + Orthophosphate + Glutathione (R00497, EC 6.3.2.3). Catalysed by glutathione synthase: gshB (K1X15_20300).

Heme biosynthesis, plants and bacteria, glutamate => heme (module M00121, partly present)
1) L-Glutamate => L-Glutamyl-tRNA(Glu). tRNA(Glu) + L-Glutamate + ATP <=> L-Glutamyl-tRNA(Glu) + Diphosphate + AMP (R05578, EC 6.1.1.17). Catalysed by glutamyl-tRNA synthetase: gltX (K1X15_05365), gltX (K1X15_08115).
2) L-Glutamyl-tRNA(Glu) => (S)-4-Amino-5-oxopentanoate. Reaction R04109. No gene is listed for this step.
3) (S)-4-Amino-5-oxopentanoate => 5-Aminolevulinate. 5-Aminolevulinate <=> (S)-4-Amino-5-oxopentanoate (R02272, EC 5.4.3.8). Catalysed by glutamate-1-semialdehyde 2,1-aminomutase: K1X15_04235.
4) 5-Aminolevulinate => Porphobilinogen. 2 5-Aminolevulinate <=> Porphobilinogen + 2 H2O (R00036, EC 4.2.1.24). Catalysed by porphobilinogen synthase: hemB (K1X15_06150).
5) Porphobilinogen => Hydroxymethylbilane. 4 Porphobilinogen + H2O <=> Hydroxymethylbilane + 4 Ammonia (R00084, EC 2.5.1.61). Catalysed by hydroxymethylbilane synthase: hemC (K1X15_19680).
6) Hydroxymethylbilane => Uroporphyrinogen III. Hydroxymethylbilane <=> Uroporphyrinogen III + H2O (R03165, EC 4.2.1.75). Catalysed by uroporphyrinogen-III synthase: K1X15_19685.
7) Uroporphyrinogen III => Coproporphyrinogen III. Uroporphyrinogen III <=> Coproporphyrinogen III + 4 CO2 (R03197, EC 4.1.1.37). Catalysed by uroporphyrinogen decarboxylase: hemE (K1X15_20055).
8) Coproporphyrinogen III => Protoporphyrinogen IX. Coproporphyrinogen III + Oxygen <=> Protoporphyrinogen IX + 2 CO2 + 2 H2O (R03220, EC 1.3.3.3). Catalysed by coproporphyrinogen III oxidase: hemF (K1X15_14460). Alternatively: Coproporphyrinogen III + 2 S-Adenosyl-L-methionine <=> Protoporphyrinogen IX + 2 CO2 + 2 L-Methionine + 2 5'-Deoxyadenosine (R06895, EC 1.3.98.3). Catalysed by oxygen-independent coproporphyrinogen III oxidase: hemN (K1X15_01000).
9) Protoporphyrinogen IX => Protoporphyrin. Protoporphyrinogen IX + 3 Acceptor <=> Protoporphyrin + 3 Reduced acceptor (R12605, EC 1.3.99.-). Catalysed by protoporphyrinogen IX oxidase: K1X15_03935, hemJ (K1X15_20050).
10) Protoporphyrin => Heme. Protoporphyrin + Fe2+ <=> Heme + 2 H+ (R00310, EC 4.98.1.1). Catalysed by protoporphyrin/coproporphyrin ferrochelatase: hemH (K1X15_14215).

Cobalamin biosynthesis, anaerobic, uroporphyrinogen III => sirohydrochlorin => cobyrinate a,c-diamide (module M00924, partly present)
1) Uroporphyrinogen III => Precorrin 2. Reaction R03194 (cysG, cobA), as in step 1 of module M00925.
2) Precorrin 2 => Sirohydrochlorin. Precorrin 2 + NAD+ <=> Sirohydrochlorin + NADH + H+ (R03947, EC 1.3.1.76). Catalysed by uroporphyrin-III C-methyltransferase / precorrin-2 dehydrogenase / sirohydrochlorin ferrochelatase: cysG.
3) Sirohydrochlorin => Cobalt-sirohydrochlorin. Reaction R05807. No gene is listed for this step.
4) Cobalt-sirohydrochlorin => Cobalt-factor III. Cobalt-sirohydrochlorin + S-Adenosyl-L-methionine <=> Cobalt-factor III + S-Adenosyl-L-homocysteine (R05808, EC 2.1.1.151). Catalysed by precorrin-2/cobalt-factor-2 C20-methyltransferase: K1X15_04460.
5) Cobalt-factor III => Cobalt-precorrin 4. S-Adenosyl-L-methionine + Cobalt-factor III + Reduced acceptor <=> S-Adenosyl-L-homocysteine + Cobalt-precorrin 4 + Acceptor (R11580, EC 2.1.1.272). Catalysed by precorrin-3B C17-methyltransferase / cobalt-factor III methyltransferase: K1X15_04455.
6) Cobalt-precorrin 4 => Cobalt-precorrin 5A. Cobalt-precorrin 4 + S-Adenosyl-L-methionine <=> Cobalt-precorrin 5A + S-Adenosyl-L-homocysteine (R05810, EC 2.1.1.271). Catalysed by precorrin-4/cobalt-precorrin-4 C11-methyltransferase: cobM.
7) Cobalt-precorrin 5A => Cobalt-precorrin 5B. Reaction R07772. No gene is listed for this step.
8) Cobalt-precorrin 5B => Cobalt-precorrin 6. Reaction R07773. No gene is listed for this step.
9) Cobalt-precorrin 6 => Cobalt-dihydro-precorrin 6. Cobalt-precorrin 6 + NADH + H+ <=> Cobalt-dihydro-precorrin 6 + NAD+ (R05812, EC 1.3.1.106). Catalysed by precorrin-6A/cobalt-precorrin-6A reductase: K1X15_02780.
10) Cobalt-dihydro-precorrin 6 => Cobalt-precorrin 7. Cobalt-dihydro-precorrin 6 + S-Adenosyl-L-methionine <=> Cobalt-precorrin 7 + S-Adenosyl-L-homocysteine + CO2 (R07774, EC 2.1.1.196). Catalysed by precorrin-6B C5,15-methyltransferase / cobalt-precorrin-6B C5,C15-methyltransferase: cbiE.
11) Cobalt-precorrin 7 => Cobalt-precorrin 8. Cobalt-precorrin 7 + S-Adenosyl-L-methionine <=> Cobalt-precorrin 8 + S-Adenosyl-L-homocysteine (R07775, EC 2.1.1.289). Catalysed by precorrin-6B C5,15-methyltransferase / cobalt-precorrin-6B C5,C15-methyltransferase: cbiE.
12) Cobalt-precorrin 8 <=> Cobyrinate (R05814, EC 5.4.99.60). Catalysed by precorrin-8X/cobalt-precorrin-8 methylmutase: K1X15_04465.
13) Cobyrinate => Cob(II)yrinate a,c diamide. Cobyrinate + 2 L-Glutamine + 2 ATP + 2 H2O <=> Cob(II)yrinate a,c diamide + 2 L-Glutamate + 2 ADP + 2 Orthophosphate (R05815, EC 6.3.5.11). Catalysed by cobyrinic acid a,c-diamide synthase: K1X15_02790.

Cobalamin biosynthesis, cobyrinate a,c-diamide => cobalamin (module M00122, partly present)
1) Cob(II)yrinate a,c diamide => Adenosyl cobyrinate a,c diamide. 2 ATP + 2 Cob(II)yrinate a,c diamide + [Reduced NADPH---hemoprotein reductase] <=> 2 Triphosphate + 2 Adenosyl cobyrinate a,c diamide + [Oxidized NADPH---hemoprotein reductase] (R12184, EC 2.5.1.17). Catalysed by cob(I)alamin adenosyltransferase: K1X15_17950; cob(I)alamin adenosyltransferase: cobO (K1X15_02760).
2) Adenosyl cobyrinate a,c diamide => Adenosyl cobyrinate hexaamide. Adenosyl cobyrinate a,c diamide + 4 L-Glutamine + 4 ATP + 4 H2O <=> Adenosyl cobyrinate hexaamide + 4 L-Glutamate + 4 Orthophosphate + 4 ADP (R05225, EC 6.3.5.10). Catalysed by adenosylcobyric acid synthase: K1X15_02795.
3) Adenosyl cobyrinate hexaamide => Adenosyl cobinamide. ATP + Adenosyl cobyrinate hexaamide + (R)-1-Aminopropan-2-ol <=> ADP + Orthophosphate + Adenosyl cobinamide (R07302, EC 6.3.1.10). Catalysed by adenosylcobinamide-phosphate synthase: cbiB (K1X15_02800).
4) Adenosyl cobinamide => Adenosyl cobinamide phosphate. Adenosyl cobinamide + ATP <=> Adenosyl cobinamide phosphate + ADP (R05221, EC 2.7.1.156). Catalysed by adenosylcobinamide kinase / adenosylcobinamide-phosphate guanylyltransferase: cobU (K1X15_02805). Alternatively: Adenosyl cobinamide + GTP <=> Adenosyl cobinamide phosphate + GDP (R06558, EC 2.7.1.156). Catalysed by adenosylcobinamide kinase / adenosylcobinamide-phosphate guanylyltransferase: cobU.
  Alternative to steps 3-4: Adenosyl cobyrinate hexaamide => Adenosyl cobinamide phosphate. Adenosyl cobyrinate hexaamide + D-1-Aminopropan-2-ol O-phosphate + ATP <=> Adenosyl cobinamide phosphate + ADP + Orthophosphate (R06529, EC 6.3.1.10). Catalysed by adenosylcobinamide-phosphate synthase: cbiB.
5) Adenosyl cobinamide phosphate => Adenosine-GDP-cobinamide. Adenosyl cobinamide phosphate + GTP <=> Adenosine-GDP-cobinamide + Diphosphate (R05222, EC 2.7.7.62). Catalysed by adenosylcobinamide kinase / adenosylcobinamide-phosphate guanylyltransferase: cobU.
6) New starting compound: Dimethylbenzimidazole => N1-(5-Phospho-alpha-D-ribosyl)-5,6-dimethylbenzimidazole. Nicotinate D-ribonucleotide + Dimethylbenzimidazole <=> Nicotinate + N1-(5-Phospho-alpha-D-ribosyl)-5,6-dimethylbenzimidazole + H+ (R04148, EC 2.4.2.21). Catalysed by nicotinate-nucleotide--dimethylbenzimidazole phosphoribosyltransferase: cobT (K1X15_05300).
7) N1-(5-Phospho-alpha-D-ribosyl)-5,6-dimethylbenzimidazole => alpha-Ribazole. Reaction R04594. No gene is listed for this step.
8) Adenosine-GDP-cobinamide + alpha-Ribazole => Cobamide coenzyme. Cobamide coenzyme + GMP <=> Adenosine-GDP-cobinamide + alpha-Ribazole (R05223, EC 2.7.8.26). Catalysed by adenosylcobinamide-GDP ribazoletransferase: K1X15_05295.

Riboflavin biosynthesis, plants and bacteria, GTP => riboflavin/FMN/FAD (module M00125, partly present)
1) GTP => 2,5-Diamino-6-(5-phospho-D-ribosylamino)pyrimidin-4(3H)-one. GTP + 4 H2O <=> Formate + 2,5-Diamino-6-(5-phospho-D-ribosylamino)pyrimidin-4(3H)-one + 2 Orthophosphate (R00425, EC 3.5.4.25). Catalysed by 3,4-dihydroxy 2-butanone 4-phosphate synthase / GTP cyclohydrolase II: ribB (K1X15_12705), ribB (K1X15_13580).
2) 2,5-Diamino-6-(5-phospho-D-ribosylamino)pyrimidin-4(3H)-one => 5-Amino-6-(5'-phosphoribosylamino)uracil. 2,5-Diamino-6-(5-phospho-D-ribosylamino)pyrimidin-4(3H)-one + H2O <=> 5-Amino-6-(5'-phosphoribosylamino)uracil + Ammonia (R03459, EC 3.5.4.26). Catalysed by diaminohydroxyphosphoribosylaminopyrimidine deaminase / 5-amino-6-(5-phosphoribosylamino)uracil reductase: ribD (K1X15_12715), ribD (K1X15_13570).
3) 5-Amino-6-(5'-phosphoribosylamino)uracil => 5-Amino-6-(5'-phospho-D-ribitylamino)uracil. 5-Amino-6-(5'-phospho-D-ribitylamino)uracil + NADP+ <=> 5-Amino-6-(5'-phosphoribosylamino)uracil + NADPH + H+ (R03458, EC 1.1.1.193). Catalysed by diaminohydroxyphosphoribosylaminopyrimidine deaminase / 5-amino-6-(5-phosphoribosylamino)uracil reductase: ribD.
4) 5-Amino-6-(5'-phospho-D-ribitylamino)uracil => 5-Amino-6-(1-D-ribitylamino)uracil. Reaction R07280. No gene is listed for this step.
5) New starting compound: D-Ribulose 5-phosphate => L-3,4-Dihydroxybutan-2-one 4-phosphate. D-Ribulose 5-phosphate <=> L-3,4-Dihydroxybutan-2-one 4-phosphate + Formate (R07281, EC 4.1.99.12). Catalysed by 3,4-dihydroxy 2-butanone 4-phosphate synthase / GTP cyclohydrolase II: ribB.
